9-lipoxygenase and 9-allene oxide synthase pathway in an organism or community that the file does not name
Subsystem of metaCyc (sthiele/pyasp), a genome-scale metabolic model of an organism or community that the file does not name. It holds 3 reactions.
The model file names no subsystems; reactions are grouped by the subsystem or pathway that their identifiers have in BiGG, VMH, KEGG or MetaCyc, so a group may be only a fragment of its pathway.

1. RXN-8499
   9-HPOD: C18H31O4 ⇌ 9,10-EOD: C18H29O3 + H2O: H2O  (CCO-CYTOSOL)

2. RXN-8501
   9,10-EOD: C18H29O3 + H2O: H2O ⇌ alpha-ketol: C18H31O4  (CCO-CYTOSOL)

3. rxn07655 (RXN-8500)
   9-HPOT: C18H29O4 ⇌ 9,10-EOT: C18H27O3 + H2O: H2O  (CCO-CYTOSOL)